One subsystem of AGORA2 Escherichia coli PA33, a genome-scale metabolic model of Escherichia coli PA33, version 2.01: 27 reactions and 17 genes.

- 2-Octaprenyl-3-methyl-6-methoxy-1,4-benzoquinone + NADPH + O2 -> H2O + NADP+ + 2-Octaprenyl-3-methyl-5-hydroxy-6-methoxy-1,4-benzoquinone in the cytosol. oxidoreductase (EC 1.14.13.-), encoded by 1005504.3.763_16.peg.
- S-Adenosyl-L-methionine + 2-Octaprenyl-3-methyl-5-hydroxy-6-methoxy-1,4-benzoquinone <-> S-Adenosyl-L-homocysteine + Ubiquinone-8 in the cytosol. 3-demethylubiquinone-9 3-o-methyltransferase (EC 2.1.1.64), encoded by 1005504.3.2913_11.peg or 1005504.3.2913_11.peg.
- S-Adenosyl-L-homocysteine + Menaquinol 7 + NADP+ -> 2-Demethylmenaquinone 7 + S-Adenosyl-L-methionine + NADPH in the cytosol. S-adenosylmethione,2-demthylmenaquinone methyltransferase (menaquinone 7), no gene assigned.
- 2-Demethylmenaquinone 7 + CO2 + NADH + Diphosphate -> 1,4-Dihydroxy-2-naphthoate + all-trans-Heptaprenyl diphosphate + NAD+ in the cytosol. 1,4-dihydroxy-2-naphthoate polyprenyltransferase (EC 2.5.1.74), no gene assigned.
- 1,4-Dihydroxy-2-naphthoate + all-trans-Octaprenyl diphosphate -> 2-Demethylmenaquinone 8 + CO2 + H+ + Diphosphate in the cytosol. 1,4-dihydroxy-2-naphthoate octaprenyltransferase, encoded by 1005504.3.4734.peg.
- 2-Demethylmenaquinone 8 + S-Adenosyl-L-methionine <-> S-Adenosyl-L-homocysteine + H+ + Menaquinone 8 in the cytosol. S-adenosylmethione:2-demthylmenaquinone methyltransferase (menaquinone 8), encoded by 1005504.3.4629.peg.
- 1,4-Dihydroxy-2-naphthoate + H+ + all-trans-Octaprenyl diphosphate -> 2-Demethylmenaquinol 8 + CO2 + Diphosphate in the cytosol. 1,4-dihydroxy-2-naphthoate octaprenyltransferase (EC 2.5.1.74), no gene assigned.
- 2-Demethylmenaquinol 8 + S-Adenosyl-L-methionine -> S-Adenosyl-L-homocysteine + H+ + Menaquinol 8 in the cytosol. S-adenosylmethione:2-demthylmenaquinole methyltransferase (menaquinone 8) (EC 2.1.1.163), no gene assigned.
- 2-Octaprenyl-3-methyl-5-hydroxy-6-methoxy-1,4-benzoquinol + S-Adenosyl-L-methionine -> S-Adenosyl-L-homocysteine + H+ + Ubiquinol-8 in the cytosol. 3-Dimethylubiquinonol 3-methyltransferase (EC 2.1.1.64), no gene assigned.
- 2-Octaprenyl-6-hydroxyphenol + S-Adenosyl-L-methionine -> 2-Octaprenyl-6-methoxyphenol + S-Adenosyl-L-homocysteine + H+ in the cytosol. 2-octaprenyl-6-hydroxyphenol methylase (EC 2.1.1.222, 2.1.1.64), encoded by 1005504.3.2913_11.peg or 1005504.3.2913_11.peg.
- 2-Octaprenyl-6-methoxyphenol + O2 -> 2-Octaprenyl-6-methoxy-1,4-benzoquinone + H2O in the cytosol. 2-octaprenyl-6-methoxyphenol hydroxylase (EC 1.14.13.-), encoded by 1005504.3.3635.peg.
- 2-Octaprenyl-6-methoxyphenol + 2 ATP + 3 H2O + NAD+ -> 2-Octaprenyl-6-methoxy-1,4-benzoquinol + 2 ADP + 3 H+ + NADH + 2 phosphate in the cytosol. 2-octaprenyl-6-methoxyphenol hydroxylase (anaerobic) (EC 1.14.13.-), no gene assigned.
- 2-Octaprenyl-6-methoxy-1,4-benzoquinol + S-Adenosyl-L-methionine -> 2-Octaprenyl-3-methyl-6-methoxy- 1,4-benzoquinol + S-Adenosyl-L-homocysteine + H+ in the cytosol. 2-Octaprenyl-6-methoxy-benzoquinol methylase (EC 2.1.1.201), no gene assigned.
- 2-Octaprenyl-3-methyl-6-methoxy- 1,4-benzoquinol + 2 ATP + 3 H2O + NAD+ -> 2-Octaprenyl-3-methyl-5-hydroxy-6-methoxy-1,4-benzoquinol + 2 ADP + 3 H+ + NADH + 2 phosphate in the cytosol. 2-Octaprenyl-3-methyl-6-methoxy-1,4-benzoquinol hydroxylase (anaerobic) (EC 1.14.13.-), no gene assigned.
- chorismate -> 4-hydroxybenzoate + Pyruvate in the cytosol. Chorismate pyruvate lyase (EC 4.1.3.40), encoded by 1005504.3.4845_1.peg.
- 4-hydroxybenzoate + all-trans-Octaprenyl diphosphate -> 3-Octaprenyl-4-hydroxybenzoate + Diphosphate in the cytosol. Hydroxybenzoate octaprenyltransferase (EC 2.5.1.39), encoded by 1005504.3.4846_4.peg.
- 3-Octaprenyl-4-hydroxybenzoate + H+ -> 2-Octaprenylphenol + CO2 in the cytosol. Octaprenyl-hydroxybenzoate decarboxylase (EC 4.1.1.-), encoded by 1005504.3.4637_6.peg.
- 2-Octaprenylphenol + 2 ATP + 3 H2O + NAD+ -> 2-Octaprenyl-6-hydroxyphenol + 2 ADP + 3 H+ + NADH + 2 phosphate in the cytosol. 2-Octaprenylphenol hydroxylase (anaerobic), no gene assigned.
- 2-Oxoglutarate + H+ + Isochorismate <-> 2-Succinyl-6-hydroxy-2,4-cyclohexadiene-1-carboxylate + CO2 + Pyruvate in the cytosol. 2 succinyl 6 hydroxy 2 4 cyclohexadiene 1 carboxylate synthase (EC 4.2.99.20, 2.2.1.9), no gene assigned.
- 2-Succinyl-6-hydroxy-2,4-cyclohexadiene-1-carboxylate -> H2O + o-Succinylbenzoate in the cytosol. O-succinylbenzoate-CoA synthase (EC 4.2.1.-), encoded by 1005504.3.2947.peg.
- ATP + CoA + o-Succinylbenzoate -> AMP + Diphosphate + O-Succinylbenzoyl-CoA in the cytosol. o-succinylbenzoate-CoA ligase (EC 6.2.1.26), encoded by 1005504.3.2946.peg.
- H+ + O-Succinylbenzoyl-CoA -> 1,4-Dihydroxy-2-naphthoyl-CoA + H2O in the cytosol. 1,4-dihydroxy-2-naphthoyl-CoA synthase, encoded by ECPA33_RS10715.
- 1,4-Dihydroxy-2-naphthoyl-CoA + H2O -> CoA + 1,4-Dihydroxy-2-naphthoate + H+ in the cytosol. 1,4-dihydroxy-2-naphthoyl-CoA hydrolase, encoded by 1005504.3.2232.peg.
- O-Succinylbenzoyl-CoA -> CoA + 1,4-Dihydroxy-2-naphthoate in the cytosol. naphthoate synthase (EC 4.1.3.36), encoded by 1005504.3.2948.peg.
- chorismate <-> Isochorismate in the cytosol. isochorismate synthase (EC 5.4.99.6), encoded by 1005504.3.688.peg or 1005504.3.2951.peg.
- 2-Oxoglutarate + H+ + Isochorismate -> 2-Succinyl-5-enolpyruvyl-6-hydroxy-3-cyclohexene-1-carboxylate + CO2 in the cytosol. 2-succinyl-5-enolpyruvyl-6-hydroxy-3-cyclohexene-1-carboxylic-acid synthase (EC 2.2.1.9), encoded by 1005504.3.2950.peg.
- 2-Succinyl-5-enolpyruvyl-6-hydroxy-3-cyclohexene-1-carboxylate -> 2-Succinyl-6-hydroxy-2,4-cyclohexadiene-1-carboxylate + Pyruvate in the cytosol. 2-succinyl-6-hydroxy-2,4-cyclohexadiene-1-carboxylate synthase (EC 4.2.99.20), encoded by 1005504.3.2949.peg.

Genes: 1005504.3.763_16.peg, 1005504.3.3635.peg, 1005504.3.4629.peg, 1005504.3.4845_1.peg, 1005504.3.4734.peg, ECPA33_RS10715, 1005504.3.2913_11.peg, 1005504.3.4846_4.peg, 1005504.3.688.peg, 1005504.3.2951.peg, 1005504.3.2232.peg, 1005504.3.2948.peg, 1005504.3.4637_6.peg, 1005504.3.2950.peg, 1005504.3.2949.peg, 1005504.3.2946.peg, 1005504.3.2947.peg

Subsystem: Ubiquinone and other terpenoid-quinone biosynthesis